One subsystem of C_comes (behzadk/ParaGEM), a genome-scale metabolic model of an organism or community that the file does not name: 4 reactions and 2 genes.
The model file names no subsystems; reactions are grouped by the subsystem or pathway that their identifiers have in BiGG, VMH, KEGG or MetaCyc, so a group may be only a fragment of its pathway.

reaction | equation | compartment | EC | gene rule | PMID
Allantoinase | Allantoin + H2O → Allantoate + H+ | cytosol | 3.5.2.5 | EEG89142_1 | -
Carbamate kinase | ATP + CO2 + Ammonium ⇌ ADP + Carbamoyl phosphate + 2 H+ | cytosol | 2.7.2.2 | EEG91119_1 | -
Nitrite Reductase (Ubiquinole-8, periplasm) | 3 Ubiquinol-8 [cytosol] + 2 H+ [periplasm] + Nitrite [periplasm] → 3 Ubiquinone-8 [cytosol] + 2 H2O [periplasm] + Ammonium [periplasm] | several | - | - | -
Ureidoglycolate hydrolase | 2 H+ + H2O + (-)-Ureidoglycolate → CO2 + Glyoxylate + 2 Ammonium | cytosol | 3.5.3.19 | - | -

Genes: EEG89142_1, EEG91119_1

Subsystem: Nitrogen metabolism